Arginine and proline metabolism in Salmonella enterica subsp enterica serovar Newport str CVM 19449
Subsystem of AGORA2 Salmonella enterica subsp enterica serovar Newport str CVM 19449, a genome-scale metabolic model of Salmonella enterica subsp enterica serovar Newport str CVM 19449, version 2.01. It holds 46 reactions and 71 genes.

- 1-Pyrroline-4-hydroxy-2-carboxylate + H2O + H+ <=> 2,5-Dioxopentanoate + Ammonium in the cytosol. 1-Pyrroline-4-hydroxy-2-carboxylate aminohydrolase (decyclizing) (EC 3.5.4.22), encoded by SEEN449_RS35095.
- 5-Deoxyadenosine + H2O => 5-deoxyribose + Adenine in the cytosol. 5-deoxyadenosine nuclosidase, no gene assigned.
- N(2)-acetyl-L-ornithine + 2-Oxoglutarate <=> 2-acetamido-5-oxopentanoate + L-glutamate in the cytosol. acetylornithine transaminase (EC 2.6.1.11), encoded by 796736.3.1441_7.peg.
- ATP + L-glutamate => ADP + L-Glutamate 5-phosphate in the cytosol. glutamate 5-kinase (EC 2.7.2.11), encoded by 796736.3.2331.peg.
- L-Glutamate 5-phosphate + H+ + NADPH <=> L-Glutamate 5-semialdehyde + NADP+ + phosphate in the cytosol. Glutamate-5-semialdehyde dehydrogenase, reversible (EC 1.2.1.41), encoded by 796736.3.2332.peg.
- N(2)-acetyl-L-ornithine + L-glutamate <=> N-acetyl-L-glutamate(2-) + Ornithine in the cytosol. ornithine transacetylase (EC 2.3.1.35), encoded by 796736.3.1440_17.peg.
- N-acetyl-L-glutamate(2-) + ATP => N-acetyl-L-gamma-glutamyl phosphate(3-) + ADP in the cytosol. acetylglutamate kinase (EC 2.7.2.8), encoded by (SEEN449_RS30435 or WP_001068659.1) or (SEEN449_RS30435 or WP_001068659.1).
- 4-Aminobutanoate + L-arginine <=> 4-Guanidinobutanoate + Ornithine in the cytosol. L-Arginine:glycine amidinotransferase, encoded by WP_001072436.1 or SEEN449_RS26980 or WP_000130175.1 or SEEN449_RS30375 or SEEN449_RS32200.
- 4-Guanidinobutanoate + H2O <=> 4-Aminobutanoate + Urea in the cytosol. 4-Guanidinobutanoate amidinohydrolase, encoded by SEEN449_RS38035 or WP_001180680.1.
- S-Adenosyl-L-methionine + H+ => S-Adenosylmethioninamine + CO2 in the cytosol. Adenosylmethionine Decarboxylase (EC 4.1.1.50), encoded by SEEN449_RS29920.
- Allophanate + H2O + 3 H+ => 2 CO2 + 2 Ammonium in the cytosol. allophanate hydrolase (EC 3.5.1.54), encoded by SEEN449_RS28730 and SEEN449_RS28735.
- 4-Guanidinobutanamide + H2O => 4-Guanidinobutanoate + Ammonium in the cytosol. amidase (EC 3.5.1.4), encoded by SEEN449_RS34570.
- H2O + 2-Phenylacetamide => Ammonium + phenylacetate in the cytosol. amidase (EC 3.5.1.4), encoded by SEEN449_RS34570.
- Acetamide + H2O => Acetate + Ammonium in the cytosol. amidase (EC 3.5.1.4), encoded by SEEN449_RS34570.
- Acrylamide + H2O => acrylate + Ammonium in the cytosol. amidase (EC 3.5.1.4), encoded by SEEN449_RS34570.
- L-arginine + H2O => L-citrulline + Ammonium in the cytosol. Arginine deiminase (EC 3.5.3.6), encoded by (WP_000410844.1 or SEEN449_RS30930) or (SEEN449_RS30930 or WP_000410844.1).
- L-arginine + H+ => agmatinium(2+) + CO2 in the cytosol. arginine decarboxylase (EC 4.1.1.19), encoded by SEEN449_RS40445 or SEEN449_RS42080 or (WP_001278580.1 or WP_000978691.1).
- agmatinium(2+) + H2O => Putrescine + Urea in the cytosol. agmatinase (EC 3.5.3.11), encoded by WP_000105545.1 or SEEN449_RS42035.
- Putrescine + Spermidine <=> trimethylenediaminium + Homospermidine in the cytosol. Spermidine:putrescine 4-aminobutyltransferase, encoded by WP_000197217.1 or SEEN449_RS34285 or SEEN449_RS42905.
- 2 Putrescine <=> Homospermidine + Ammonium in the cytosol. Putrescine:putrescine 4-aminobutyltransferase (ammonia-forming), encoded by SEEN449_RS34285 or SEEN449_RS42905 or WP_000197217.1.
- 2-Oxoglutarate + Putrescine => 4-Aminobutanal + L-glutamate in the cytosol. Putrescine Transaminase (EC 2.6.1.29), encoded by WP_000581214.1 or SEEN449_RS37495.
- L-arginine <=> D-arginine in the cytosol. Arginine racemase, encoded by SEEN449_RS24235 or SEEN449_RS25055.
- L-arginine + Succinyl-CoA => CoA + H+ + N2-Succinyl-L-arginine in the cytosol. Arginine succinyltransferase (EC 2.3.1.109), encoded by WP_001263889.1 or SEEN449_RS44450.
- 2 H2O + 2 H+ + N2-Succinyl-L-arginine => CO2 + 2 Ammonium + N2-Succinyl-L-ornithine in the cytosol. Succinylarginine dihydrolase (EC 2.6.1.69), encoded by (SEEN449_RS44460 or WP_000123949.1) or (SEEN449_RS30930 or WP_000410844.1).
- 2-Oxoglutarate + N2-Succinyl-L-ornithine => L-glutamate + N2-Succinyl-L-glutamate 5-semialdehyde in the cytosol. Succinylornithine transaminase (EC 2.6.1.81), encoded by SEEN449_RS44445.
- H2O + NAD+ + N2-Succinyl-L-glutamate 5-semialdehyde => 2 H+ + NADH + N2-Succinyl-L-glutamate in the cytosol. Succinylglutamic semialdehyde dehydrogenase (EC 1.2.1.71), encoded by SEEN449_RS44455.
- H2O + N2-Succinyl-L-glutamate => L-glutamate + Succinate in the cytosol. Succinylglutamate desuccinylase (EC 3.5.1.96), encoded by (SEEN449_RS44465 or WP_000368443.1) or (WP_000368443.1 or SEEN449_RS44465).
- ATP + CO2 + Ammonium <=> ADP + Carbamoyl phosphate + 2 H+ in the cytosol. Carbamate kinase (EC 2.7.2.2), encoded by SEEN449_RS35665 or SEEN449_RS30935 or WP_000428751.1 or WP_000855337.1.
- N(2)-acetyl-L-ornithine + Carbamoyl phosphate => N-Acetyl-L-citrulline + phosphate in the cytosol. N-acetylornithine carbamoyltransferase (EC 2.1.3.9), encoded by WP_000087329.1 or WP_000098647.1 or WP_000593015.1 or SEEN449_RS42025 or SEEN449_RS32195 or WP_001103265.1.
- creatinine + H2O + H+ <=> N-Methylhydantoin + Ammonium in the cytosol. Creatinine iminohydrolase, encoded by WP_001176284.1 or SEEN449_RS28320.
- 1,5-Diaminopentane + H2O + O2 => 5-Aminopentanal + Hydrogen peroxide + Ammonium in the cytosol. Diamine oxidase, encoded by WP_001094307.1.
- 2-Oxoglutarate + erythro-4-hydroxy-L-glutamate(1-) => 4-hydroxy-2-oxoglutarate(2-) + L-glutamate in the cytosol. L-Erythro-4-Hydroxyglutamate:2-Oxoglutarate Aminotransferase (EC 2.6.1.1), encoded by WP_000462653.1 or SEEN449_RS45105.
- 4-hydroxy-2-oxoglutarate(2-) <=> glyoxylate + Pyruvate in the cytosol. 2-dehydro-3-deoxy-phosphogluconate aldolase (EC 4.1.2.14), encoded by (SEEN449_RS39270 and (SEEN449_RS31025 or SEEN449_RS39270 or SEEN449_RS32855)) or (SEEN449_RS32855 or SEEN449_RS39270 or SEEN449_RS31025).
- gamma-glutamyl-gamma-butyraldehyde + H2O + NADP+ <=> gamma-glutamyl-gamma aminobutyric acid + 2 H+ + NADPH in the cytosol. gamma-glutamyl-gamma aminobutyric acid dehydrogenase (EC 1.2.1.-), encoded by WP_001289141.1 or SEEN449_RS43330 or WP_000799940.1.
- gamma-glutamyl-gamma-butyraldehyde + H2O + NAD+ <=> gamma-glutamyl-gamma aminobutyric acid + 2 H+ + NADH in the cytosol. Gamma-glutamyl-gamma aminobutyric acid dehydrogenase, NAD (EC 1.2.1.-), encoded by SEEN449_RS43330 or WP_000799940.1 or WP_001289141.1.
- S-Adenosyl-L-methionine + [Myeline basic protein] L-arginine <=> S-Adenosyl-L-homocysteine + H+ + [Myeline basic protein] N(omega)-methyl-L-arginine in the cytosol. S-Adenosyl-L-methionine:[myelin-basic-protein]-arginine N-omega methyltransferase, encoded by WP_000095959.1.
- H2O + N-methylputrescinium(2+) + O2 => 4-Methylaminobutanal + Hydrogen peroxide + Ammonium in the cytosol. N-Methylputrescine Hydrolase, encoded by WP_001094307.1.
- 5-Methylthioadenosine + H2O => 5-Methylthio-D-ribose + Adenine in the cytosol. methylthioadenosine nucleosidase (EC 3.2.2.16), encoded by SEEN449_RS30130 and SEEN449_RS30130.
- NADP+ + L-proline <=> 1-Pyrroline-5-carboxylate + 2 H+ + NADPH in the cytosol. L-ProlineNADP+ 5-oxidoreductase (EC 1.5.1.2), encoded by SEEN449_RS34940 or WP_000412193.1.
- NAD+ + L-proline => 1-Pyrroline-5-carboxylate + 2 H+ + NADH in the cytosol. L-ProlineNAD+ 5-Oxidoreductase (EC 1.5.1.2, 1.5.99.8), encoded by WP_000412193.1 or SEEN449_RS34940.
- FAD + L-proline => 1-Pyrroline-5-carboxylate + FADH2 + H+ in the cytosol. Proline Dehydrogenase (EC 1.5.-.-, 1.5.99.8), encoded by SEEN449_RS38670.
- trans-4-hydroxy-L-proline + FAD <=> L-1-Pyrroline-3-hydroxy-5-carboxylate + FADH2 + H+ in the cytosol. Proline dehydrogenase (trans-4-Hydroxy-L-proline) (EC 1.5.99.8), encoded by SEEN449_RS38670.
- Glutathionylspermidine + H2O => Reduced glutathione + Spermidine in the cytosol. Glutathionylspermidine amidase (EC 3.5.1.78), encoded by SEEN449_RS42345.
- ATP + Reduced glutathione + Spermidine => ADP + Glutathionylspermidine + H+ + phosphate in the cytosol. Glutathionylspermidine synthetase (EC 6.3.1.8), encoded by SEEN449_RS42345 or WP_000442833.1.
- Acetyl-CoA + Spermidine => N(1)-acetylspermidinium(2+) + CoA + H+ in the cytosol. Spermidine acetyltransferase (EC 2.3.1.57), encoded by WP_000199997.1 or SEEN449_RS27325.
- Acetyl-CoA + Spermidine => CoA + H+ + N(8)-acetylspermidinium(2+) in the cytosol. Spermidine acetyltransferase (N8) (EC 2.3.1.57, 2.6.1.29), encoded by SEEN449_RS27325 or WP_000199997.1.

Genes: SEEN449_RS35095, SEEN449_RS38035, WP_001180680.1, SEEN449_RS30435, WP_001068659.1, WP_000087329.1, WP_000098647.1, WP_000593015.1, SEEN449_RS42025, SEEN449_RS32195, WP_001103265.1, 796736.3.1441_7.peg, SEEN449_RS29920, WP_000105545.1, SEEN449_RS42035, SEEN449_RS28730, SEEN449_RS28735, SEEN449_RS34570, WP_001072436.1, SEEN449_RS26980, WP_000130175.1, SEEN449_RS30375, SEEN449_RS32200, WP_000410844.1, SEEN449_RS30930, SEEN449_RS40445, SEEN449_RS42080, WP_001278580.1, WP_000978691.1, SEEN449_RS24235, SEEN449_RS25055, WP_001263889.1, SEEN449_RS44450, SEEN449_RS35665, SEEN449_RS30935, WP_000428751.1, WP_000855337.1, WP_001176284.1, SEEN449_RS28320, WP_001094307.1, SEEN449_RS39270, SEEN449_RS31025, SEEN449_RS32855, WP_000462653.1, SEEN449_RS45105, 796736.3.2332.peg, WP_001289141.1, SEEN449_RS43330, WP_000799940.1, 796736.3.2331.peg, SEEN449_RS42345, WP_000442833.1, WP_000095959.1, SEEN449_RS30130, 796736.3.1440_17.peg, SEEN449_RS34940, WP_000412193.1, SEEN449_RS38670, WP_000197217.1, SEEN449_RS34285, SEEN449_RS42905, WP_000581214.1, SEEN449_RS37495, SEEN449_RS44460, WP_000123949.1, SEEN449_RS44465, WP_000368443.1, SEEN449_RS44455, SEEN449_RS44445, WP_000199997.1, SEEN449_RS27325